Path2Models BMID000000142052: Chlorocyclohexane and chlorobenzene degradation
Organism: Oscillatoria acuminata PCC 6304
6 reactions and 3 genes.
The model assigns no subsystems; reactions are grouped by the KEGG pathway of their KEGG reaction, so a group may be only a fragment of its pathway. Arrows are two-way because the pipeline did not curate directions.

1. 4-carboxymethylenebut-2-en-4-olide lactonohydrolase, EC 3.1.1.45
   H2O + trans-dienelactone <-> H(+) + maleylacetate  (intracellular)
   Genes: Oscil6304_2679 or Oscil6304_3183 or Oscil6304_4646
   KEGG R06838

2. 4-Carboxymethylenebut-2-en-4-olide lactonohydrolase, EC 3.1.1.45
   H2O + 4-carboxylatomethylenebut-2-en-4-olide <-> H(+) + maleylacetate  (intracellular)
   Genes: Oscil6304_2679 or Oscil6304_3183 or Oscil6304_4646
   KEGG R03893

3. 4-carboxymethylenebut-2-en-4-olide lactonohydrolase, EC 3.1.1.45
   H2O + 2,5-dichloro-trans-dienelactone <-> H(+) + 2,5-dichloro-4-oxohex-2-enedioate(2-)  (intracellular)
   Genes: Oscil6304_2679 or Oscil6304_3183 or Oscil6304_4646
   KEGG R06835

4. R05511, EC 3.1.1.45
   H2O + cis-2-chloro-4-carboxylatomethylenebut-2-en-1,4-olide <-> H(+) + 2-chloromaleylacetate  (intracellular)
   Genes: Oscil6304_2679 or Oscil6304_3183 or Oscil6304_4646
   KEGG R05511

5. Protoanemonin lactonohydrolase, EC 3.1.1.45
   H2O + protoanemonin <-> H(+) + cis-Acetylacrylate  (intracellular)
   Genes: Oscil6304_2679 or Oscil6304_3183 or Oscil6304_4646
   KEGG R05510

6. 2,3,5-trichlorodienelactone lactonohydrolase, EC 3.1.1.45
   H2O + 2,3,5-Trichlorodienelactone <-> H(+) + 2,3,5-trichloromaleylacetic acid  (intracellular)
   Genes: Oscil6304_2679 or Oscil6304_3183 or Oscil6304_4646
   KEGG R09136

Genes: Oscil6304_2679, Oscil6304_3183, Oscil6304_4646